AGORA2 Staphylococcus aureus M1061: genome-scale metabolic model of Staphylococcus aureus M1061 (version 2.01)
AGORA2 reconstructs the metabolism of human-associated microbes: drafts from KBase/ModelSEED refined with the DEMETER pipeline (Heinken et al. 2023, PMID 36658342).

The model has 1407 reactions, 1171 metabolites and 825 genes. Metabolites by compartment: cytosol 1005, extracellular space 166.

Subsystems (reactions, genes):
- Transport, extracellular: 190, 145
- Exchange/demand reaction: 183, 113
- Glycerophospholipid metabolism: 160, 22
- Fatty acid synthesis: 124, 11
- Cell wall biosynthesis: 74, 33
- Nucleotide interconversion: 67, 30
- Valine, leucine, and isoleucine metabolism: 33, 26
- Glycolysis/gluconeogenesis: 33, 33
- Ubiquinone and other terpenoid-quinone biosynthesis: 24, 12
- Arginine and proline metabolism: 24, 25
- Folate metabolism: 24, 18
- Pyrimidine synthesis: 23, 14
- Pyruvate metabolism: 22, 26
- Glycine, serine, alanine, and threonine metabolism: 22, 23
- Citric acid cycle: 21, 21
- Pentose phosphate pathway: 20, 19
- Methionine and cysteine metabolism: 19, 20
- Peptide metabolism: 18, 3
- Histidine metabolism: 17, 16
- Vitamin B2 metabolism: 14, 13
- Aminosugar metabolism: 13, 16
- Reactions with no subsystem: 13, 19
- Thiamine metabolism: 12, 9
- Vitamin B12 metabolism: 11, 3
- CoA synthesis: 11, 10
- Purine synthesis: 11, 12
- Phenylalanine metabolism: 11, 11
- Purine catabolism: 10, 9
- Heme synthesis: 10, 10
- Pyrimidine catabolism: 10, 4
- NAD metabolism: 10, 8
- Galactose metabolism: 9, 6
- Tryptophan metabolism: 9, 14
- Fatty acid oxidation: 9, 8
- Lysine metabolism: 8, 8
- Alanine and aspartate metabolism: 8, 8
- Terpenoid backbone biosynthesis: 8, 5
- Drug metabolism: 7, 4
- Glutamate metabolism: 7, 8
- Glyoxylate and dicarboxylate metabolism: 7, 9
- Glutathione metabolism: 6, 4
- Urea cycle: 6, 7
- Cholesterol metabolism: 6, 5
- Fructose and mannose metabolism: 6, 6
- Propanoate metabolism: 5, 7
- Butanoate metabolism: 5, 5
- Squalene and cholesterol synthesis: 5, 5
- Starch and sucrose metabolism: 5, 3
- Unassigned: 5, 4
- Beta-alanine metabolism: 4, 3
- Nucleotide salvage pathway: 4, 4
- Biotin metabolism: 4, 5
- Pentose and glucuronate interconversions: 3, 3
- Tetrahydrobiopterin metabolism: 3, 2
- Naphthalene degradation: 3, 1
- Inositol phosphate metabolism: 3, 1
- Tyrosine metabolism: 3, 4
- ROS detoxification: 3, 8
- Polycyclic aromatic hydrocarbon degradation: 2, 1
- Vitamin B6 metabolism: 2, 3
- Aminobenzoate degradation: 2, 2
- Methane metabolism: 2, 2
- Oxidative phosphorylation: 2, 5
- tRNA Charging: 2, 2
- Nitrogen metabolism: 2, 1
- Sulfur metabolism: 2, 4
- Benzoate degradation: 1, 1
- Miscellaneous: 1, 0
- Selenoamino acid metabolism: 1, 1
- Biosynthesis of siderophore group nonribosomal peptides: 1, 1
- Lipoate metabolism: 1, 2
- Others: 1, 1